ROS detoxification in Enterococcus faecalis ERV103
Subsystem of AGORA2 Enterococcus faecalis ERV103, a genome-scale metabolic model of Enterococcus faecalis ERV103, version 2.01. It holds 3 reactions and 6 genes.

1. Superoxide Dismutase, EC 1.15.1.1
   2 H+ + 2 superoxide -> Hydrogen peroxide + O2  (cytosol)
   Genes: HMPREF1328_RS08385

2. hydrogen peroxide reductase (thioredoxin), EC 1.11.1.7
   Hydrogen peroxide + Reduced thioredoxin -> 2 H2O + Oxidized thioredoxin  (cytosol)
   Genes: WP_002382086.1 or WP_002330914.1 or HMPREF1328_RS07745

3. Hydrogen-Peroxide:Hydrogen-Peroxide Oxidoreductase Ec:1.11.1.6
   2 Hydrogen peroxide -> 2 H2O + O2  (cytosol)
   Genes: (WP_002379460.1 or HMPREF1328_RS07175) or (WP_002379460.1 or HMPREF1328_RS07175)

Genes: HMPREF1328_RS08385, WP_002382086.1, WP_002330914.1, HMPREF1328_RS07745, WP_002379460.1, HMPREF1328_RS07175